Pathway: Biosynthesis of unsaturated fatty acids - Nocardioides sp. Arc9.136
KEGG pathway nocr01040
Organism: Nocardioides sp. Arc9.136 (Prokaryotes > Bacteria > Actinomycetota > Nocardioides)
Projected from a reference pathway through KEGG orthologs, so not all of it need apply to this organism.
Only part of this genome's gene assignments is listed here.
Class: Metabolism > Lipid metabolism

Reactions:
(6Z,9Z,12Z,15Z,18Z,21Z)-Tetracosahexaenoyl-CoA => (2E,6Z,9Z,12Z,15Z,18Z,21Z)-Tetracosaheptaenoyl-CoA. (6Z,9Z,12Z,15Z,18Z,21Z)-Tetracosahexaenoyl-CoA + Oxygen <=> (2E,6Z,9Z,12Z,15Z,18Z,21Z)-Tetracosaheptaenoyl-CoA + Hydrogen peroxide (R07934, EC 1.3.3.6). Catalysed by acyl-CoA oxidase: OSR43_02605.
(6Z,9Z,12Z,15Z,18Z)-Tetracosapentaenoyl-CoA => (2E,6Z,9Z,12Z,15Z,18Z)-Tetracosahexaenoyl-CoA. (6Z,9Z,12Z,15Z,18Z)-Tetracosapentaenoyl-CoA + Oxygen <=> (2E,6Z,9Z,12Z,15Z,18Z)-Tetracosahexaenoyl-CoA + Hydrogen peroxide (R07950, EC 1.3.3.6). Catalysed by acyl-CoA oxidase: OSR43_02605.
Palmitoyl-CoA => Hexadecanoic acid. Palmitoyl-CoA + H2O <=> CoA + Hexadecanoic acid (R01274, EC 3.1.2.20). Catalysed by acyl-CoA thioesterase II: OSR43_08950, OSR43_08955.
